196620.5 (emmamglass/PATHGENN): Reactions with no subsystem
Organism: Staphylococcus aureus subsp. aureus MW2
103 reactions and 124 genes.
Gene identifiers with a prefix, such as taci:TDSAC_1224, appear to be sequence matches in KEGG and can belong to other species.

1. CTP:tRNA cytidylyltransferase (rxn16221_c), EC 2.7.7.72
   CTP + tRNA with a 3' cytidine <=> tRNA with a 3' CC + PPi + H+  (cytosol)
   Genes: taci:TDSAC_1224 or dak:DaAHT2_2074 or sam:MW1347

2. ATP:tRNA adenylyltransferase (rxn16223_c), EC 2.7.7.72
   tRNA with a 3' CC + ATP <=> tRNA with a 3' CCA end + PPi + H+  (cytosol)
   Genes: taci:TDSAC_1224 or dak:DaAHT2_2074 or sam:MW1347

3. N-Acetylmuramoyl-Ala amidohydrolase (rxn02875_c), EC 3.5.1.28
   N-Acetylmuramoyl-Ala + H2O <=> N-Acetyl-D-muramoate + L-Alanine  (cytosol)
   Genes: slg:SLGD_02235 or thl:TEH_08900 or sagq:EP23_01240 or oih:OB2912 or bcy:Bcer98_3449 or lbh:Lbuc_1998 or tpz:Tph_c18470 or dpm:FNV33_04275 or sau:SA1458 or sah:SaurJH1_0376 or cdj:BFC22_03470 or dfg:B0537_14065

4. Protein biosynthesis (protein_rxn)
   0.5 L-Alanine + 0.25 L-Arginine + 0.5 L-Asparagine + 0.5 L-Aspartate + 0.05 L-Cysteine + 0.25 L-Glutamine + 0.5 L-Glutamate + 0.5 Glycine + 0.05 L-Histidine + 0.5 L-Isoleucine + 0.5 L-Leucine + 0.5 L-Lysine + 0.25 L-Methionine + 0.5 L-Phenylalanine + 0.25 L-Proline + 0.5 L-Serine + 0.5 L-Threonine + 0.05 L-Tryptophan + 0.25 L-Tyrosine + 0.5 L-Valine + H2O + 20 ATP => Protein biosynthesis + 20 ADP + 20 Phosphate  (cytosol)

5. Biomass Reaction (biomass_GmPos)
   0.4 Protein biosynthesis + 0.15 RNA transcription + 0.05 DNA replication + 0.05 Lipid + 0.2 Cell Wall polymer + 0.2 Cofactor Pool + 20 H2O + 20 ATP => Biomass + 20 ADP + 20 Phosphate  (cytosol)

6. O3-Acetyl-L-serine acetate-lyase (adding hydrogen sulfide) (rxn33241_c), EC 2.5.1.47, 2.5.1.49
   H2S2O3 + O-Acetyl-L-serine + trdrd <=> Acetate + Sulfite + L-Cysteine + H+ + trdox  (cytosol)
   Genes: carc:NY10_1407 or sau:SA0471 or sesp:BN6_39490

7. Hydrogen Sulfide Nadp Oxidoreductase (rxn31408_c)
   3 H2O + NADP + H2S <=> NADPH + 5 H+ + Sulfite  (cytosol)
   Genes: sam:MW2540 or bmyc:DJ92_1849 or saut:SAI1T1_2019580

8. O-Succinylhomoserine (Thiol)-Lyase (rxn32907_c), EC 2.5.1.48
   L-Cysteine + O-Succinyl-L-homoserine => Cystathionine + Succinate + H+  (cytosol)
   Genes: sam:MW0335

9. protoporphyrinogen oxidase (anaerobic) (rxn09180_c), EC 1.3.3.4
   3 Fumarate + ProtoporphyrinogenIX <=> 3 Succinate + Protoporphyrin  (cytosol)

10. NADH:(quinone-acceptor) oxidoreductase (rxn06429_c), EC 1.6.5.2
   Vitamin K + NADH + H+ <=> Reduced Vitamin K + NAD  (cytosol)
   Genes: pdh:B9T62_06150 or bmyo:BG05_2706 or mii:BTJ40_11310 or swa:A284_10550

11. Farnesyl-Diphosphate:Farnesyl-Diphosphate Farnesyltransferase (4,4'-Diapophytoene Forming) (rxn11684_c), EC 2.5.1.96
   2 Farnesyldiphosphate => Dehydrosqualene + 2 PPi + 2 H+  (cytosol)
   Genes: sam:MW2483

12. Pled (rxn26310_c), EC 2.7.7.65
   2 GTP <=> cdiGMP + 2 PPi + 2 H+  (cytosol)
   Genes: hmr:Hipma_0333 or wen:wHa_01880 or rir:BN877_I1276 or tjr:TherJR_1765 or mhor:MSHOH_2111 or gtl:EP073_00665 or cad:Curi_c28900 or mev:Metev_1159 or emt:CPZ25_011810 or apai:APAC_0499

13. 3'(2'),5'-BISPHOSPHATE-NUCLEOTIDASE-RXN (rxn32810_c), EC 3.1.3.7
   Adenosine 3-5-bisphosphate + H2O => Phosphate + AMP  (cytosol)
   Genes: aae:aq_1630 or dat:HRM2_10850 or kst:KSMBR1_2007 or sam:MW1647

14. [enzyme]-S-sulfanylcysteine:tRNA-uridine sulfurtransferase(ATP-hydrolysing) (rxn14132_c), EC 2.8.1.4
   tRNA uridine + C15812 + ATP <=> tRNA containing s2U + C15811 + PPi + AMP  (cytosol)
   Genes: fph:Fphi_1863 or sam:MW1571

15. Nitrite:(acceptor) oxidoreductase (rxn14173_c), EC 1.7.99.4
   Nitrite + 2 Cytochrome c3+ + H2O <=> 2 Cytochrome c2+ + Nitrate + 3 H+  (cytosol)
   Genes: sam:MW2318 or elp:P12B_c1661 or sam:MW2319 or sau:SA2182

16. Nitrite:Nitrite Oxidoreductase (rxn16597_c), EC 1.7.6.1
   3 Nitrite <=> H2O + H+ + Nitrate + 2 NO  (cytosol)

17. nitric oxide, NAD(P)H2:oxygen oxidoreductase (rxn03990_c), EC 1.14.12.17
   NADH + 2 O2 + 2 NO => NAD + H+ + 2 Nitrate  (cytosol)

18. Cyanoglycoside glucohydrolase (rxn32425_c), EC 3.2.1.21
   Cyanoglycoside + H2O <=> Cyanohydrin + D-Glucose  (cytosol)
   Genes: mfol:DXT68_14260

19. GDP-mannose:D-Glc-beta-(1->4)-Glc-alpha-1-diphospho-ditrans,octacis-undecaprenol 3-alpha-mannosyltransferase (rxn16581_c), EC 2.4.1.252
   D-Glc-beta-(1->4)-Glc-alpha-1-diphospho-ditrans,octacis-undecaprenol + GDP-mannose <=> D-Man-alpha-(1->3)-D-Glc-beta-(1->4)-D-Glc-alpha-1-diphospho-ditrans,octacis-undecaprenol + GDP  (cytosol)
   Genes: prd:F7984_04750 or fes:HER31_17020

20. menaquinol:O2 oxidoreductase (H+-transporting) (rxn16334_c), EC 1.10.3.12
   O2 + 2 Menaquinol <=> 2 H2O + 2 mql7  (cytosol)
   Genes: sau:SA0912 or sac:SACOL1067 or sau:SA0911 or sau:SA0913

21. Malate Oxidase (rxn20161_c), EC 1.1.3.3
   O2 + L-Malate => H2O2 + Oxaloacetate  (cytosol)
   Genes: sam:MW2526 or sau:SA2155

22. Methanol Hydrogen Peroxide Oxidoreductase (rxn31397_c), EC 1.11.1.21, 1.11.1.6, 1.11.1.7
   Methanol + H2O2 => Formaldehyde + 2 H2O  (cytosol)
   Genes: sau:SA1170 or rsa:RSal33209_0845

23. dTDPglucose 4-epimerase (rxn32605_c), EC 5.1.3.2
   dTDPglucose <=> dTDP-galactose  (cytosol)
   Genes: puv:PUV_23990 or nid:NPIRD3C_0021 or baco:OXB_0094 or dtm:BJL86_2650 or sam:MW0137 or sau:SA0123

24. glutathione-disulfide reductase (rxn34789_c), EC 1.8.1.7
   NADH + H+ + Oxidized glutathione <=> NAD + 2 GSH  (cytosol)
   Genes: llm:llmg_2331

25. 4,4'-Diapophytoene:Fad Oxidoreductase (rxn16536_c), EC 1.3.8.2
   (4E,6E,8E,10E,12E,14E,16E,18E,20E)-2,6,10,15,19,23-hexamethyltetracosa-2,4,6,8,10,12,14,16,18,20,22-undecaene + 4 FADH2 => 4 FAD + Dehydrosqualene  (cytosol)
   Genes: sam:MW2482

26. Dihydrolipoyllysine-Residue (2-Methylpropanoyl)Transferase, Isovaleryl-Coa Forming (rxn35539_c), EC 2.3.1.168
   S-(3-Methylbutanoyl)-dihydrolipoamide + CoA <=> Isovaleryl-CoA + Dihydrolipoamide  (cytosol)
   Genes: sam:MW1468

27. Dihydrolipoyllysine-Residue (2-Methylpropanoyl)Transferase, 2-Methylbutanoyl-Coa Forming (rxn35537_c), EC 2.3.1.168
   CoA + S-(2-Methylbutanoyl)-dihydrolipoamide <=> 2-Methylbutyryl-CoA + Dihydrolipoamide  (cytosol)
   Genes: sam:MW1468

28. Dihydrolipoamide Dehydrogenase (rxn38078_c), EC 1.8.1.4
   NAD + Dihydrolipoamide <=> NADH + H+ + Lipoamide  (cytosol)
   Genes: sau:SA0946 or sam:MW1471

29. PYRUVATEDECARB-RXN (rxn38276_c), EC 1.2.4.1
   Lipoamide + Pyruvate + H+ => S-Acetyldihydrolipoamide + CO2  (cytosol)
   Genes: sau:SA0944 or sau:SA0943-1

30. 3-Methyl-2-Oxobutanoate:Lipoamide Oxidoreductase(Decarboxylating And Acceptor-2-Methylpropanoylating) (rxn30541_c), EC 1.2.4.4
   3-Methyl-2-oxobutanoate + H+ + Lipoamide => S-(2-Methylpropionyl)-dihydrolipoamide + CO2  (cytosol)
   Genes: sta:STHERM_c19760 or sau:SA1347 or sau:SA1348

31. 2-oxoisovalerate dehydrogenase, putative / 3-methyl-2-oxobutanoate dehydrogenase, putative / branched-chain alpha-keto acid dehydrogenase E1 alpha subunit, putative (rxn31250_c), EC 1.2.4.4
   2-Oxo-3-methylvalerate + H+ + Lipoamide <=> S-(2-Methylbutanoyl)-dihydrolipoamide + CO2  (cytosol)
   Genes: sta:STHERM_c19760 or sau:SA1347 or sau:SA1348

32. ATP:adenylylsulfate 3'-phosphotransferase (rxn03372_c), EC 2.7.1.25
   Adenylylselenate + ATP <=> 3'-Phosphoadenylylselenate + ADP + H+  (cytosol)
   Genes: bju:BJ6T_83700 or gur:Gura_3828 or pcay:FRD00_13355 or pmob:HG718_01310 or aoz:HUE56_19560

33. (S)-2-Acetolactate pyruvate-lyase (carboxylating) (rxn34626_c), EC 2.2.1.6
   Pyruvate + 2-Hydroxyethyl-ThPP <=> TPP + (2S)-2-hydroxy-2-methyl-3-oxobutanoate  (cytosol)
   Genes: sam:MW1978 or sau:SA1860 or sam:MW2132

34. (S)-2-Aceto-2-hydroxybutanoate pyruvate-lyase (carboxylating) (rxn31792_c), EC 2.2.1.6
   2-Oxobutyrate + 2-Hydroxyethyl-ThPP <=> 2-Aceto-2-hydroxybutanoate + TPP  (cytosol)
   Genes: sam:MW1978 or sau:SA1860 or sam:MW2132

35. 2-Acetolactate pyruvate-lyase (carboxylating) (rxn33391_c), EC 2.2.1.6
   Pyruvate + 2-Hydroxyethyl-ThPP <=> TPP + ALCTT  (cytosol)
   Genes: sam:MW1978 or sau:SA1860 or sam:MW2132

36. rxn03282 (rxn03282_c), EC 1.1.1.1
   5beta-Cholestane-3alpha,7alpha,26-triol + NAD <=> 3alpha,7alpha-Dihydroxy-5beta-cholestan-26-al + NADH + H+  (cytosol)
   Genes: reh:H16_B1699 or bals:HWV54_06770

37. 3alpha,7alpha-Dihydroxy-5beta-cholestan-26-al:NAD+ oxidoreductase (rxn33557_c), EC 1.2.1.3
   H2O + NAD + 3alpha,7alpha-Dihydroxy-5beta-cholestan-26-al <=> 3alpha,7alpha-Dihydroxy-5beta-cholestanate + NADH + 2 H+  (cytosol)
   Genes: sam:MW1861 or sau:SA0162 or sam:MW2046

38. tRNA-guanine:queuine tRNA-ribosyltransferase (rxn06485_c), EC 2.4.2.29
   Base Q + tRNA guanine <=> tRNA queuine + Guanine  (cytosol)
   Genes: psf:PSE_3210 or sau:SA1465

39. UDP-N-acetyl-D-glucosamine:protein-O-beta-N-acetyl-D-glucosaminyl transferase (rxn16520_c), EC 2.4.1.255
   [Protein]-L-serine + UDP-N-acetylglucosamine <=> [Protein]-3-O-(N-acetyl-D-glucosaminyl)-L-serine + UDP  (cytosol)
   Genes: dfs:HGD76_03640 or cyc:PCC7424_2942

40. Acylphosphatase (rxn34191_c), EC 3.6.1.7
   H2O + 1,3-Bisphospho-D-glycerate => Phosphate + H+ + 3-Phosphoglycerate  (cytosol)
   Genes: sau:SA1236

41. 2-dehydro-L-idonate:NADP+ 5-oxidoreductase (rxn15833_c), EC 1.1.1.274
   2-Dehydro-D-galactonate + NADP <=> 2,5-diketo-D-gluconate + NADPH + H+  (cytosol)
   Genes: arm:ART_3754 or sav:SAV2200 or sdv:BN159_1881

42. 2-oxoglutarate synthase (rxn31312_c), EC 1.2.7.3
   CO2 + H+ + Succinyl-CoA + Reducedferredoxin <=> CoA + 2-Oxoglutarate + Oxidizedferredoxin  (cytosol)
   Genes: sam:MW1172 or sau:SA1132

43. ATP:N-acetyl-D-glucosamine 1-phosphotransferase (rxn15882_c), EC 2.7.1.162
   N-Acetyl-beta-D-glucosamine + ATP <=> 2-acetamido-2-deoxy-1-O-phosphonato-alpha-D-glucopyranose + ADP + H+  (cytosol)
   Genes: pmz:HMPREF0659_A5818 or metg:HT051_00430

44. 4-(phosphonooxy)threonine:NAD oxidoreductase (rxn11663_c), EC 1.1.1.262
   NAD + 4-(Phosphonooxy)-threonine => NADH + CO2 + 3-Amino-2-oxopropyl phosphate  (cytosol)
   Genes: rhj:HZY79_12550

45. 1.3.1.10-RXN (rxn37889_c), EC 1.3.1.104, 1.3.1.39
   Acyl-[acyl-carrier protein] + NADP <=> trans-2,3-Dehydroacyl-[acyl-carrier protein] + NADPH + H+  (cytosol)
   Genes: sau:SA0869

46. UDP-glucose:ditrans,octacis-undecaprenyl-phosphate glucose phosphotransferase (rxn16485_c), EC 2.7.8.31
   (2Z,6Z,10Z,14Z,18Z,22Z,26Z,30Z,34E,38E)-3,7,11,15,19,23,27,31,35,39,43-undecamethyltetratetraconta-2,6,10,14,18,22,26,30,34,38,42-undecaen-1-yl phosphate + UDP-glucose <=> alpha-D-Glucopyranosyl-diphospho-ditrans,octacis-undecaprenol + UMP  (cytosol)
   Genes: pbor:BSF38_00473 or bfs:BF9343_2695

47. Purine-Nucleoside:Phosphate Ribosyltransferase (rxn01684_c), EC 2.4.2.1
   Purine + Ribose 1-phosphate => Nebularine + Phosphate  (cytosol)
   Genes: sau:SA1940 or sam:MW0110

48. 6-Phospho-Beta-D-Glucosyl-(1->4)-D-Glucose 6-Phosphoglucohydrolase (rxn15078_c), EC 3.2.1.86
   cellobiose 6-phoshate + H2O <=> beta-D-Glucose + beta-D-Glucose 6-phosphate  (cytosol)
   Genes: sam:MW0242

49. N-acyl-L-homoserine-lactone lactonohydrolase (rxn14399_c), EC 3.1.1.81
   N-Acyl-L-homoserine lactone + H2O <=> N-Acyl-L-homoserine + H+  (cytosol)
   Genes: aprs:BI364_15345

50. 2-Propyn-1-al:NAD+ oxidoreductase (rxn32956_c), EC 1.2.1.3
   2-Propyn-1-al + H2O + NAD <=> Propynoate + NADH + 2 H+  (cytosol)
   Genes: sam:MW1861 or sau:SA0162 or sam:MW2046

51. Aconitate Hydratase, Glyoxysome (rxn35518_c), EC 4.2.1.3
   Citrate <=> Isocitrate  (cytosol)
   Genes: sau:SA1184

52. Glucose 6-Phosphate Dehydrogenase (G6P-A) (rxn35355_c), EC 1.1.1.49
   NADP + 6-O-phosphonato-alpha-D-glucopyranose <=> NADPH + H+ + 6-phospho-D-glucono-1-5-lactone  (cytosol)
   Genes: sau:SA1336

53. Monocarboxylic acid amide amidohydrolase (rxn06522_c), EC 3.5.1.4
   Monocarboxylic acid amide + H2O <=> NH3 + Carboxylic acid  (cytosol)
   Genes: lagg:B0E33_10030 or vei:Veis_0353

54. R05617_c (rxn31476_c)
   14 Farnesylfarnesylgeraniol + 37 1-4-Dihydroxy-2-naphthoate <=> 27 CO2 + 14 PPi + 135 H+ + 47 2dmmq7  (cytosol)
   Genes: sau:SA0894

55. Protein N6 Octanoyl Lysine Sulfur Sulfurtransferase (rxn31528_c)
   Protein N6-(octanoyl)lysine + S-Adenosyl-L-methionine + 2 S <=> L-Methionine + H+ + 5'-Deoxyadenosine + Protein N6-(lipoyl)lysine  (cytosol)
   Genes: sau:SA0785

56. (5-L-Glutamyl)-Peptide:Se-Methylselenocysteine 5-Glutamyltransferase (rxn06817_c), EC 2.3.2.2
   Se-Methylselenocysteine + (5-L-Glutamyl)-peptide <=> 5-L-Glutamyl-Se-methylselenocysteine + Peptide  (cytosol)
   Genes: sam:MW0185

57. gamma-glutamyltranspeptidase family protein (rxn31675_c), EC 2.3.2.2
   Leukotriene C4 + H2O <=> LTD4 + 2-Aminoglutaric acid  (cytosol)
   Genes: sam:MW0185

58. Gamma Glutamyl Beta Aminopropiononitrile Amidohydrolase (rxn31443_c)
   2-Aminoglutaric acid + H+ + L-3-Cyanoalanine => gamma-Glutamyl-3-aminopropiononitrile + H2O + CO2  (cytosol)
   Genes: sam:MW0185

59. Atp:L-Selenomethione S-Adenosyltransferase (rxn03264_c), EC 2.5.1.6
   H2O + ATP + Selenomethionine <=> Se-Adenosylselenomethionine + Phosphate + PPi + H+  (cytosol)
   Genes: sam:MW1728

60. Histidinol dehydrogenase (rxn28381_c), EC 1.1.1.23
   H2O + 2 NAD + L-Histidinol <=> 2 NADH + 3 H+ + L-Histidine  (cytosol)
   Genes: sau:SA2470

61. 4-Carboxy-4-hydroxy-2-oxoadipate hydro-lyase (rxn03272_c), EC 4.2.1.80
   4-Carboxy-4-hydroxy-2-oxoadipate <=> 4-Carboxy-2-oxo-3-hexenedioate + H2O  (cytosol)
   Genes: ebw:BWG_0239

62. Fructokinase (rxn33497_c), EC 2.7.1.1, 2.7.1.4
   ATP + D-Fructose <=> ADP + H+ + D-fructose-6-phosphate  (cytosol)
   Genes: sam:MW1964

63. Glycodeoxycholate amidohydrolase (rxn03094_c), EC 3.5.1.24
   Glycodeoxycholate + H2O <=> Deoxycholate + Glycine  (cytosol)
   Genes: cbb:CLD_2374

64. ASPAROXO-RXN (rxn19210_c), EC 2.6.1.-
   Glyoxalate + L-Asparagine <=> Glycine + 2-Oxosuccinamate  (cytosol)

65. Taurodeoxycholate amidohydrolase (rxn03095_c), EC 3.5.1.24
   Taurodeoxycholate + H2O <=> Taurine + Deoxycholate  (cytosol)
   Genes: cbb:CLD_2374

66. Peptidoglycan synthesis (peptidoglycan_rxn)
   Undecaprenyl-diphospho-N-acetylmuramoyl-(N-acetylglucosamine)-L-alanyl-gamma-D-glutamyl-L-lysyl-D-alanyl-D-alanine + Undecaprenyl-diphospho-N-acetylmuramoyl--N-acetylglucosamine-L-ala-D-glu-meso-2-6-diaminopimeloyl-D-ala-D-ala + 4 ATP + H2O => generic peptidoglycan (mass) + Bactoprenyl diphosphate + 0.5 D-Alanine + 4 ADP + 4 Phosphate  (cytosol)

67. Udp-N-Acetylmuramoyl-L-Alanyl-Gamma-D-Glutamyl-L-Lysyl-D-Alanyl-D-Alanine Carboxypeptidase (rxn06744_c), EC 3.4.17.8
   H2O + UDP-N-acetylmuramoyl-L-alanyl-D-glutamyl-L-lysyl-D-alanyl-D-alanine <=> UDP-N-acetylmuramoyl-L-alanyl-D-glutamyl-L-lysyl-D-alanine + D-Alanine  (cytosol)

68. UDP-N-acetylmuramoyl-L-alanyl-gamma-D-glutamyl-L-lysyl-D-alanyl-D-alanine carboxypeptidase (rxn14121_c)
   H2O + UDPMurAc(oyl-L-Ala-D-gamma-Glu-L-Lys-D-Ala-D-Ala) <=> D-Alanine + UDP-N-acetylmuramoyl-L-alanyl-D-glutamyl-L-lysyl-D-alanine  (cytosol)

69. Gram positive cell wall biosynthesis (GmPos_cellwall)
   0.05 Teichoic acid + 1.5 generic peptidoglycan (mass) => Cell Wall polymer  (cytosol)

70. diacylglycerol kinase (n-C16:0) (rxn34879_c), EC 2.7.1.107
   1,2-Diacyl-sn-glycerol dihexadecanoyl + ATP <=> 1,2-dihexadecanoyl-sn-glycerol 3-phosphate + ADP  (cytosol)

71. CDP-diacylglycerol synthetase (n-C16:0) (rxn08309_c), EC 2.7.7.41
   CTP + 1,2-dihexadecanoyl-sn-glycerol 3-phosphate <=> CDP-1,2-dihexadecanoylglycerol + PPi + H+  (cytosol)

72. Phosphatidylglycerol synthase (n-C16:0) (rxn09111_c), EC 2.7.8.5
   Glycerol-3-phosphate + CDP-1,2-dihexadecanoylglycerol <=> CMP + Phosphatidylglycerophosphate dihexadecanoyl  (cytosol)

73. Lipid composition (lipid_rxn)
   0.005 Phosphatidylglycerophosphate dihexadecanoyl + 0.005 Phosphatidylglycerophosphate ditetradecanoyl + 0.005 Phosphatidylglycerol dioctadecanoyl + 0.005 Diglucosyl-1,2 dipalmitoylglycerol + 0.005 Diglucosyl-1,2 dimyristoylglycerol + 0.005 Monoglucosyl-1,2 dipalmitoylglycerol + 0.005 Monoglucosyl-1,2 dimyristoylglycerol => Lipid  (cytosol)

74. Phospholipase A1 (phosphatidate, n-C16:0) (periplasm) (rxn09126_c), EC 3.1.1.32
   H2O + 1,2-dihexadecanoyl-sn-glycerol 3-phosphate <=> H+ + Palmitate + 2-hexadecanoyl-sn-glycerol 3-phosphate  (cytosol)

75. Lysophospholipase L2 (2-acylglycerophosphotidate, n-C16:0) (rxn08820_c), EC 3.1.1.5
   2-hexadecanoyl-sn-glycerol 3-phosphate + H2O <=> 2 H+ + Glycerol-3-phosphate + Palmitate  (cytosol)

76. Lysophospholipase L1 (2-acylglycerophosphotidate, n-C18:0) (periplasm) (rxn08801_c), EC 3.1.1.5
   1-octadecanoyl-sn-glycerol 3-phosphate + H2O <=> H+ + Glycerol-3-phosphate + ocdca  (cytosol)

77. Phosphatidylglycerol synthase (n-C14:0) (rxn09109_c), EC 2.7.8.5
   CDP-1,2-ditetradecanoylglycerol + Glycerol-3-phosphate <=> Phosphatidylglycerophosphate ditetradecanoyl + CMP  (cytosol)

78. Lysophospholipase L1 (2-acylglycerophosphotidate, n-C14:0) (periplasm) (rxn08797_c), EC 3.1.1.5
   1-tetradecanoyl-sn-glycerol 3-phosphate + H2O <=> Myristic acid + H+ + Glycerol-3-phosphate  (cytosol)

79. Phospholipase A2 (phosphatidate, n-C14:0) (periplasm) (rxn09145_c), EC 3.1.1.4
   1,2-ditetradecanoyl-sn-glycerol 3-phosphate + H2O <=> 2 H+ + Myristic acid + 1-tetradecanoyl-sn-glycerol 3-phosphate  (cytosol)

80. Phospholipase A2 (phosphatidate, n-C18:0) (periplasm) (rxn09149_c), EC 3.1.1.4
   H2O + 1,2-dioctadecanoyl-sn-glycerol 3-phosphate <=> 2 H+ + ocdca + 1-octadecanoyl-sn-glycerol 3-phosphate  (cytosol)

81. palmitoyl-UDP-glucosyltransferase (monoglucosyl) (rxn10280_c)
   UDP-glucose + 1,2-Diacyl-sn-glycerol dihexadecanoyl <=> Monoglucosyl-1,2 dipalmitoylglycerol + UDP  (cytosol)

82. palmitoyl-UDP-glucosyltransferase (diglucosyl) (rxn10271_c)
   UDP-glucose + Monoglucosyl-1,2 dipalmitoylglycerol <=> Diglucosyl-1,2 dipalmitoylglycerol + UDP  (cytosol)

83. Sodium Pump (rxn18910_c), EC 3.6.3.9, 7.2.2.l
   2 K+ [extracellular] + H2O [extracellular] + ATP [cytosol] + 3 Na+ [extracellular] <=> 2 K+ [cytosol] + ADP [cytosol] + Phosphate [cytosol] + H+ [cytosol] + 3 Na+ [cytosol]

84. RNA transcription (rna_rxn)
   0.5 CTP + 0.5 UTP + 2 ATP + 0.5 GTP + H2O => RNA transcription + 2 ADP + 2 Phosphate + PPi  (cytosol)

85. DNA replication (dna_rxn)
   dATP + 0.5 dCTP + TTP + 0.5 dGTP + 4 ATP + H2O => DNA replication + 4 ADP + 4 Phosphate + PPi  (cytosol)

86. Teichoic acid biosynthesis (teichoicacid_rxn)
   N-Acetyl-beta-D-mannosaminyl-1,4-N-acetyl-D- glucosaminyldiphosphoundecaprenol + CDPglycerol => CMP + Teichoic acid  (cytosol)

87. diacylglycerol kinase (n-C14:0) (rxn08295_c), EC 2.7.1.107
   1,2-Diacyl-sn-glycerol ditetradecanoyl + ATP <=> ADP + 1,2-ditetradecanoyl-sn-glycerol 3-phosphate  (cytosol)

88. CDP-Diacylglycerol pyrophostatase (n-C14:0) (rxn08200_c), EC 3.6.1.26
   CDP-1,2-ditetradecanoylglycerol + H2O <=> CMP + H+ + 1,2-ditetradecanoyl-sn-glycerol 3-phosphate  (cytosol)

89. myristoyl-UDP-glucosyltransferase (monoglucosyl) (rxn10281_c)
   UDP-glucose + 1,2-Diacyl-sn-glycerol ditetradecanoyl <=> UDP + Monoglucosyl-1,2 dimyristoylglycerol  (cytosol)

90. myristoyl-UDP-glucosyltransferase (diglucosyl) (rxn10272_c)
   Monoglucosyl-1,2 dimyristoylglycerol + UDP-glucose <=> Diglucosyl-1,2 dimyristoylglycerol + UDP  (cytosol)

91. Methenyltetrahydrofolate cyclohydrolase (rxn34053_c), EC 3.5.4.9
   H2O + 5-Methyltetrahydrofolate => 4 H+ + 10-Formyltetrahydrofolate  (cytosol)

92. rxn41598_c, EC 1.18.6.2
   12 Reduced-ferredoxins + 40 H2O + 40 ATP + N2 <=> 12 Oxidized-ferredoxins + 40 ADP + 40 Phosphate + 2 NH3 + 26 H+ + 3 H2  (cytosol)

93. biotin carboxylase (rxn34708_c), EC 6.3.4.14
   H2CO3 + Holo-[carboxylase] + ATP <=> Carboxybiotin-carboxyl-carrier protein + ADP + Phosphate + H+  (cytosol)
   Genes: sam:MW1556 or sau:SA1357

94. Acetyl-Coa Carboxylase (Biotin-Dependent) (rxn34705_c), EC 6.4.1.2
   Acetyl-CoA + Carboxybiotin-carboxyl-carrier protein <=> Malonyl-CoA + Holo-[carboxylase]  (cytosol)
   Genes: sam:MW1643 or sam:MW1644

95. b-ketoacyl synthetase (n-C18:1) (rxn10030_c)
   15 NADPH + Acetyl-CoA + 22 H+ + 8 Malonyl-CoA <=> 7 H2O + 15 NADP + 9 CoA + 8 CO2 + octadecenoate  (cytosol)

96. Fatty acid oxidation (octadecenoate) (rxn10643_c)
   octadecenoate + 8 H2O + ATP + 8 NAD + 9 CoA + 7 FAD <=> 8 NADH + PPi + AMP + 9 Acetyl-CoA + 9 H+ + 7 FADH2  (cytosol)

97. acetyl-CoA:phosphinothricin N-acetyltransferase (rxn15875_c), EC 2.3.1.183
   L-2-Amino-4-(hydroxymethylphosphinyl)butanoate + Acetyl-CoA <=> N-Acetylphinothricin + CoA + H+  (cytosol)
   Genes: mmw:Mmwyl1_0493

98. Fatty acid oxidation (octadecanoate) (rxn10106_c)
   8 NADH + PPi + AMP + 9 Acetyl-CoA + 9 H+ + 8 FADH2 => ocdca + 8 H2O + ATP + 8 NAD + 9 CoA + 8 FAD  (cytosol)

99. Cofactor Pool (cofactor_rxn)
   0.005 Mn2+ + 0.005 Mg + 0.005 Ca2+ + 0.005 BIOT + 0.005 PAN + 0.005 Pyridoxol + 0.005 Folate + 0.005 Nicotinamide + 0.005 ABEE + 0.005 Riboflavin + 0.005 Thiamin + 0.005 Co2+ + 0.005 Na+ + 0.005 Fe2+ + 0.005 K+ + 0.005 Cl- + 0.005 Acetyl-CoA + 0.0005 CoA + 0.0005 FAD + 0.005 NAD + 0.005 NADH + 0.005 NADP + 0.005 NADPH + 0.005 ATP + 0.005 ADP + 0.5 Phosphate + 0.005 PPi + 0.005 GTP + 0.005 GDP => Cofactor Pool  (cytosol)

100. FA_Synth (rxn30666_c)
   H2O + 7 ATP + 14 NADPH + 8 Acetyl-CoA + 6 H+ => 14 NADP + 7 ADP + 7 Phosphate + 8 CoA + Palmitate  (cytosol)

101. Fatty acid oxidation (tetradecanoate) (rxn10105_c)
   6 NADH + PPi + AMP + 7 Acetyl-CoA + 7 H+ + 6 FADH2 => 6 H2O + ATP + 6 NAD + 7 CoA + 6 FAD + Myristic acid  (cytosol)

102. cardiolipin synthase (periplasmic, n-C18:0) (rxn08231_c)
   2 Phosphatidylglycerol dioctadecanoyl <=> cardiolipin tetraoctadecanoyl + Glycerol  (cytosol)

103. cardiolipin hydrolase (periplasm, n-C18:0) (rxn08224_c)
   cardiolipin tetraoctadecanoyl + H2O <=> 1,2-dioctadecanoyl-sn-glycerol 3-phosphate + Phosphatidylglycerol dioctadecanoyl  (cytosol)

Genes: taci:TDSAC_1224, dak:DaAHT2_2074, sam:MW1347, slg:SLGD_02235, thl:TEH_08900, sagq:EP23_01240, oih:OB2912, bcy:Bcer98_3449, lbh:Lbuc_1998, tpz:Tph_c18470, dpm:FNV33_04275, sau:SA1458, sah:SaurJH1_0376, cdj:BFC22_03470, dfg:B0537_14065, sau:SA0944, sau:SA0943-1, sam:MW1556, sau:SA1357, carc:NY10_1407, sau:SA0471, sesp:BN6_39490, pdh:B9T62_06150, bmyo:BG05_2706, mii:BTJ40_11310, swa:A284_10550, sam:MW2483, hmr:Hipma_0333, wen:wHa_01880, rir:BN877_I1276, tjr:TherJR_1765, mhor:MSHOH_2111, gtl:EP073_00665, cad:Curi_c28900, mev:Metev_1159, emt:CPZ25_011810, apai:APAC_0499, aae:aq_1630, dat:HRM2_10850, kst:KSMBR1_2007, sam:MW1647, fph:Fphi_1863, sam:MW1571, sam:MW2318, elp:P12B_c1661, sam:MW2319, sau:SA2182, mfol:DXT68_14260, prd:F7984_04750, fes:HER31_17020, sam:MW0335, sau:SA0912, sac:SACOL1067, sau:SA0911, sau:SA0913, sam:MW2526, sau:SA2155, sta:STHERM_c19760, sau:SA1347, sau:SA1348, sau:SA1170, rsa:RSal33209_0845, puv:PUV_23990, nid:NPIRD3C_0021, baco:OXB_0094, dtm:BJL86_2650, sam:MW0137, sau:SA0123, llm:llmg_2331, sam:MW2482, sam:MW2540, bmyc:DJ92_1849, saut:SAI1T1_2019580, sam:MW1468, bju:BJ6T_83700, gur:Gura_3828, pcay:FRD00_13355, pmob:HG718_01310, aoz:HUE56_19560, sam:MW1978, sau:SA1860, sam:MW2132, reh:H16_B1699, bals:HWV54_06770, psf:PSE_3210, sau:SA1465, mmw:Mmwyl1_0493, dfs:HGD76_03640, cyc:PCC7424_2942, sau:SA1236, arm:ART_3754, sav:SAV2200, sdv:BN159_1881, sam:MW1172, sau:SA1132, pmz:HMPREF0659_A5818, metg:HT051_00430, sam:MW1643, sam:MW1644, rhj:HZY79_12550, sau:SA0869, pbor:BSF38_00473, bfs:BF9343_2695, sau:SA1940, sam:MW0110, sam:MW0242, aprs:BI364_15345, sam:MW1861, sau:SA0162, sam:MW2046, sau:SA1184, sau:SA0946, sam:MW1471, sau:SA1336, lagg:B0E33_10030, vei:Veis_0353, sau:SA0894, sau:SA0785, sam:MW0185, sam:MW1728, sau:SA2470, ebw:BWG_0239, sam:MW1964, cbb:CLD_2374